Path2Models BMID000000142698: Arachidonic acid metabolism
Organism: Corynebacterium ulcerans 809
2 reactions and 1 gene.
The model assigns no subsystems; reactions are grouped by the KEGG pathway of their KEGG reaction, so a group may be only a fragment of its pathway. Arrows are two-way because the pipeline did not curate directions.

reaction | equation | compartment | EC | gene rule | PMID
Glutathione: 15-HPETE oxidoreductase | 15(S)-HPETE(1-) + 2 glutathione <=> glutathione disulfide(2-) + H2O + 15(S)-HETE(1-) | intracellular | 1.11.1.9 | CULC809_RS09295 | -
Glutathione: 5-HPETE oxidoreductase | 2 glutathione + 5(S)-HPTE <=> glutathione disulfide(2-) + H2O + 5-hydroxy-6E,8Z,11Z,14Z-icosatetraenoate | intracellular | 1.11.1.9 | CULC809_RS09295 | -